Phenylalanine, tyrosine and tryptophan biosynthesis in Rickettsia prowazekii str. Madrid E
Subsystem of 272947.5 (emmamglass/PATHGENN), a genome-scale metabolic model of Rickettsia prowazekii str. Madrid E. It holds 5 reactions and 3 genes.
The model file names no subsystems; reactions are grouped by the subsystem or pathway that their identifiers have in BiGG, VMH, KEGG or MetaCyc, so a group may be only a fragment of its pathway.
The model names genes by KEGG entries, such as abq:ABAZ39_06145. These are probably homologs, not this organism's own genes.

- Pretyrosine + H+ -> CO2 + L-Phenylalanine + H2O in the cytosol. L-Arogenate hydro-lyase (decarboxylating) (EC 4.2.1.51, 4.2.1.91), encoded by abq:ABAZ39_06145.
- Prephenate + H+ -> Phenylpyruvate + H2O + CO2 in the cytosol. Prephenate Dehydratase (EC 4.2.1.51, 4.2.1.91), encoded by abq:ABAZ39_06145.
- Shikimate + NADP <-> 3-Dehydroshikimate + NADPH + H+ in the cytosol. Shikimate 5-Dehydrogenase (EC 1.1.1.25, 1.1.1.282), encoded by tig:THII_0952.
- Chorismate + L-Glutamine -> Anthranilate + Pyruvate + L-Glutamate + H+ in the cytosol. ANS (EC 4.1.3.27), encoded by sen:SACE_5354.
- NH3 + Chorismate -> H2O + Pyruvate + H+ + Anthranilate in the cytosol. Chorismate Pyruvate-Lyase (Amino-Accepting; Anthranilate-Forming) (EC 4.1.3.27), encoded by sen:SACE_5354.

Genes: abq:ABAZ39_06145, tig:THII_0952, sen:SACE_5354